AGORA2 Escherichia coli 2362 75: Tetrahydrobiopterin metabolism
Organism: Escherichia coli 2362 75
3 reactions and 2 genes.

1. 6, 7-Dihydropteridine Reductase (DHPR), EC 1.5.1.34
   6,7-dihydrobiopterin + proton + Nicotinamide adenine dinucleotide - reduced => Nicotinamide adenine dinucleotide + 5,6,7,8-tetrahydrobiopterin  (cytosol)
   Genes: EC236275_RS22790

2. GTP Cyclohydrolase I (GTPCI), EC 3.5.4.16
   GTP + Water => 7,8-dihydroneopterin 3-triphosphate(4-) + Formate + proton  (cytosol)
   Genes: 670897.3.3127_1.peg

3. NADPH:6, 7-Dihydropteridine Oxidoreductase Ec:1.5.1.34 (r0398)
   6,7-dihydrobiopterin + proton + Nicotinamide adenine dinucleotide phosphate - reduced => Nicotinamide adenine dinucleotide phosphate + 5,6,7,8-tetrahydrobiopterin  (cytosol)
   Genes: EC236275_RS22790

Genes: EC236275_RS22790, 670897.3.3127_1.peg